SRR9205686.asm1 (Gibbons-Lab/2021_microbiome_course_data): Iron uptake and metabolism
Organism: an organism or community that the file does not name
8 reactions and 4 genes.
The model file names no subsystems; reactions are grouped by the subsystem or pathway that their identifiers have in BiGG, VMH, KEGG or MetaCyc, so a group may be only a fragment of its pathway.

1. Carboxymycobactin secretion  to periplasm
   Carboxymycobactin T (R=8 carbon, final carbon is carboxyl group) [cytosol] + H+ [periplasm] -> Carboxymycobactin T (R=8 carbon, final carbon is carboxyl group) [periplasm] + H+ [cytosol]

2. Carboxymycobactin secretion  to extracellular
   Carboxymycobactin T (R=8 carbon, final carbon is carboxyl group) [periplasm] + H+ [periplasm] -> Carboxymycobactin T (R=8 carbon, final carbon is carboxyl group) [extracellular space] + H+ [cytosol]

3. Iron transport from ferric dicitrate via ABC system  periplasm
   ATP [cytosol] + Fe(III)dicitrate [periplasm] + H2O [cytosol] -> ADP [cytosol] + Fe(III)dicitrate [cytosol] + H+ [cytosol] + Phosphate [cytosol]
   Genes: k141_21_272 and k141_81_35

4. Ferric dicitrate chelation
   2 Citrate + Iron (Fe3+) <-> Fe(III)dicitrate  (cytosol)
   Genes: none (spontaneous)

5. Ferrypioverdine  Pputida specific  Ton dependent transport
   Ferrypyoverdine P putida KT2440 specific [extracellular space] + H+ [periplasm] -> Ferrypyoverdine P putida KT2440 specific [periplasm] + H+ [cytosol]

6. Ferrypyoverdine  dissociation reduction  Pputida specific
   2 Ferrypyoverdine P putida KT2440 specific + Reduced pyrroloquinoline-quinone <-> 2 Fe2+ + 2 H+ + Pyrroloquinoline-quinone + 2 Pyoverdine P putida specific  (periplasm)

7. Pyoverdine export system
   ATP [cytosol] + H2O [cytosol] + Pyoverdine P putida specific [periplasm] -> ADP [cytosol] + H+ [cytosol] + Phosphate [cytosol] + Pyoverdine P putida specific [extracellular space]
   Genes: k141_15_214 and k141_63_48

8. Ferripyoverdine complex formation  P putida KT2440 specific
   Iron (Fe3+) + Pyoverdine P putida specific <-> Ferrypyoverdine P putida KT2440 specific  (extracellular space)
   Genes: none (spontaneous)